Organism: Mus musculus
Category: Metabolic

## Description
A triglyceride (TG, triacylglycerol, TAG, or triacylglyceride) is an ester derived from glycerol and three fatty acids. Triglycerides are the main constituents of body fat in humans and other animals, as well as vegetable fat. They are also present in the blood to enable the bidirectional transference of adipose fat and blood glucose from the liver, and are a major component of human skin oils (Wikipedia). De novo biosynthesis of triglycerides is also known as the phosphatidic acid pathway, and it is mainly associated with the liver and adipose tissue. All membrane-localized enzymes are coloured dark green in the image. First, dihydroxyacetone phosphate (or glycerone phosphate) from glycolysis is used by the cytosolic enzyme glycerol-3-phosphate dehydrogenase [NAD(+)] to synthesize sn-glycerol 3-phosphate. Second, the mitochondrial outer membrane enzyme glycerol-3-phosphate acyltransferase esterifies an acyl-group to the sn-1 position of sn-glycerol 3-phosphate to form 1-acyl-sn-glycerol 3-phosphate (lysophosphatidic acid or LPA). The next three steps are localized to the endoplasmic reticulum membrane. The enzyme 1-acyl-sn-glycerol-3-phosphate acyltransferase converts LPA into phosphatidic acid (1,2-diacyl-sn-glycerol 3-phosphate) by esterifying an acyl-group to the sn-2 position of the glycerol backbone. Next, magnesium-dependent phosphatidate phosphatase catalyzes the conversion of phosphatidic acid into diacylglycerol. Last, the enzyme diacylglycerol O-acyltransferase synthesizes triacylglycerol from diacylglycerol and a fatty acyl-CoA.

## Proteins
Diacylglycerol O-acyltransferase 1 (Dgat1, Q9Z2A7); Glycerol-3-phosphate acyltransferase 1, mitochondrial (Gpam, Q61586); Phosphatidate phosphatase LPIN1 (Lpin1, Q91ZP3); 1-acyl-sn-glycerol-3-phosphate acyltransferase beta (Agpat2, Q8K3K7); Glycerol-3-phosphate dehydrogenase [NAD(+)], cytoplasmic (Gpd1, P13707)

## Metabolites
Arachidonyl-CoA; Coenzyme A; DG(20:1(11Z)/20:4(5Z,8Z,11Z,14Z)/0:0); Dihydroxyacetone phosphate; Erucoyl-CoA; Glycerol 3-phosphate; Gondoyl-CoA; Hydrogen Ion; LPA(20:1(11Z)/0:0); NAD; NADH; PA(20:1(11Z)/20:4(5Z,8Z,11Z,14Z)); Phosphate; TG(20:1(11Z)/20:4(5Z,8Z,11Z,14Z)/22:1(13Z)); Water

## Reactions and transport
1. NADH + Dihydroxyacetone phosphate + Hydrogen Ion => NAD + Glycerol 3-phosphate; catalyst: Glycerol-3-phosphate dehydrogenase [NAD(+)], cytoplasmic (Gpd1)
2. Gondoyl-CoA + Glycerol 3-phosphate => Coenzyme A + LPA(20:1(11Z)/0:0); catalyst: Glycerol-3-phosphate acyltransferase 1, mitochondrial (Gpam)
3. Transport: LPA(20:1(11Z)/0:0) [Mitochondrial Outer Membrane] => LPA(20:1(11Z)/0:0) [Endoplasmic Reticulum Membrane]
4. LPA(20:1(11Z)/0:0) + Arachidonyl-CoA => Coenzyme A + PA(20:1(11Z)/20:4(5Z,8Z,11Z,14Z)); catalyst: 1-acyl-sn-glycerol-3-phosphate acyltransferase beta (Agpat2)
5. Water + PA(20:1(11Z)/20:4(5Z,8Z,11Z,14Z)) => DG(20:1(11Z)/20:4(5Z,8Z,11Z,14Z)/0:0) + Phosphate; catalyst: Phosphatidate phosphatase LPIN1 (Lpin1)
6. DG(20:1(11Z)/20:4(5Z,8Z,11Z,14Z)/0:0) + Erucoyl-CoA => Coenzyme A + TG(20:1(11Z)/20:4(5Z,8Z,11Z,14Z)/22:1(13Z)); catalyst: Diacylglycerol O-acyltransferase 1 (Dgat1)

## Linked pathways
Glycolysis via Dihydroxyacetone phosphate

Pathway: De Novo Triacylglycerol Biosynthesis TG(20:1(11Z)/20:4(5Z,8Z,11Z,14Z)/22:1(13Z)) (SMP0067650, PW068660)